Lactobacillus acetotolerans DSM 20749 = JCM 3825 (Tjmoutinho/Lactobacillus): Galactose metabolism
Organism: Lactobacillus acetotolerans DSM 20749 = JCM 3825
7 reactions and 8 genes.
The model file names no subsystems; reactions are grouped by the subsystem or pathway that their identifiers have in BiGG, VMH, KEGG or MetaCyc, so a group may be only a fragment of its pathway.

- UTP + D-Tagatose 6-phosphate ⇌ UDP + H+ + D-Tagatose 1,6-biphosphate in the cytosol. UTP:D-Tagatose 6-phosphate 1-phosphotransferase (EC 2.7.1.11), encoded by 1423714_._4_._peg_._1325 or 1423714_._4_._peg_._1326.
- CTP + D-Tagatose 6-phosphate ⇌ H+ + CDP + D-Tagatose 1,6-biphosphate in the cytosol. CTP:D-Tagatose 6-phosphate 1-phosphotransferase (EC 2.7.1.11), encoded by 1423714_._4_._peg_._1325 or 1423714_._4_._peg_._1326.
- ATP + D-Tagatose 6-phosphate ⇌ ADP + H+ + D-Tagatose 1,6-biphosphate in the cytosol. ATP:D-tagatose-6-phosphate 1-phosphotransferase (EC 2.7.1.11, 2.7.1.144, 2.7.1.56), encoded by 1423714_._4_._peg_._1236 or 1423714_._4_._peg_._1199 or (1423714_._4_._peg_._1325 or 1423714_._4_._peg_._1326).
- ITP + D-Tagatose 6-phosphate ⇌ H+ + IDP + D-Tagatose 1,6-biphosphate in the cytosol. ITP:D-Tagatose 6-phosphate 1-phosphotransferase (EC 2.7.1.11), encoded by 1423714_._4_._peg_._1325 or 1423714_._4_._peg_._1326.
- UDP-glucose ⇌ UDP-galactose in the cytosol. UDPglucose 4-epimerase (EC 5.1.3.2), encoded by 1423714_._4_._peg_._977.
- UTP + D-Galactose 1-phosphate ⇌ PPi + UDP-galactose in the cytosol. UTP:alpha-D-galactose-1-phosphate uridylyltransferase (EC 2.7.7.10), encoded by 1423714_._4_._peg_._265.
- H2O + Sucrose → D-Glucose + D-Fructose in the cytosol. sucrose glucohydrolase (EC 3.2.1.10, 3.2.1.20, 3.2.1.48), encoded by 1423714_._4_._peg_._457 or 1423714_._4_._peg_._1491.

Genes: 1423714_._4_._peg_._1325, 1423714_._4_._peg_._1326, 1423714_._4_._peg_._1236, 1423714_._4_._peg_._1199, 1423714_._4_._peg_._977, 1423714_._4_._peg_._457, 1423714_._4_._peg_._1491, 1423714_._4_._peg_._265